Path2Models BMID000000141737: Pantothenate and CoA biosynthesis
Organism: Francisella tularensis subsp. holarctica (strain FTNF002-00 / FTA)
17 reactions and 12 genes.
The model assigns no subsystems; reactions are grouped by the KEGG pathway of their KEGG reaction, so a group may be only a fragment of its pathway. Arrows are two-way because the pipeline did not curate directions.

1. L-Valine:2-oxoglutarate aminotransferase, EC 2.6.1.42, 2.6.1.6
   3-methyl-2-oxobutanoate + L-glutamate ⇌ L-valine zwitterion + 2-oxoglutarate  (intracellular)
   Genes: FTA_0142

2. pyruvate:pyruvate acetaldehydetransferase (decarboxylating), EC 2.2.1.6, 4.1.3.18
   H(+) + 2 pyruvate ⇌ CO(2) + 2-acetyllactate  (intracellular)
   Genes: FTA_0965

3. 2,3-Dihydroxy-3-methylbutanoate:NADP+ oxidoreductase (isomerizing), EC 1.1.1.86
   H(+) + 2-acetyllactate + NADPH ⇌ NADP(+) + 2,3-dihydroxy-3-methylbutanoate  (intracellular)
   Genes: FTA_0966

4. L-aspartate 1-carboxy-lyase (beta-alanine-forming), EC 4.1.1.11, 4.1.1.15
   H(+) + L-aspartate(1-) ⇌ CO(2) + beta-alanine zwitterion  (intracellular)
   Genes: FTA_0707

5. (R)-Pantoate:beta-alanine ligase (AMP-forming), EC 6.3.2.1
   H(+) + diphosphate(3-) + AMP + (R)-pantothenate ⇌ beta-alanine zwitterion + ATP + (R)-pantoate  (intracellular)
   Genes: FTA_0708

6. Pantothenate amidohydrolase, EC 3.5.1.22
   H2O + (R)-pantothenate ⇌ beta-alanine zwitterion + (R)-pantoate  (intracellular)
   Genes: FTA_0708

7. N-[(R)-4'-Phosphopantothenoyl]-L-cysteine carboxy-lyase, EC 4.1.1.36
   H(+) + N-[(R)-4-phosphonatopantothenoyl]-L-cysteinate ⇌ CO(2) + D-pantetheine 4'-phosphate  (intracellular)
   Genes: FTA_0854

8. ATP:pantothenate 4'-phosphotransferase, EC 2.7.1.33, 2.7.1.34
   H(+) + D-pantetheine 4'-phosphate + ADP ⇌ pantetheine + ATP  (intracellular)
   Genes: FTA_0706 or FTA_1762

9. ATP:pantetheine-4'-phosphate adenylyltransferase, EC 2.7.7.3
   H(+) + ATP + D-pantetheine 4'-phosphate ⇌ diphosphate(3-) + 3'-dephospho-CoA(2-)  (intracellular)
   Genes: FTA_1405

10. ATP:dephospho-CoA 3'-phosphotransferase, EC 2.7.1.24
   H(+) + CoA + ADP ⇌ ATP + 3'-dephospho-CoA(2-)  (intracellular)
   Genes: FTA_0326

11. Dephospho-CoA nucleotidohydrolase, EC 3.6.1.9
   H2O + 3'-dephospho-CoA(2-) ⇌ 2 H(+) + AMP + D-pantetheine 4'-phosphate  (intracellular)
   Genes: FTA_1405

12. (R)-4'-Phosphopantothenate:L-cysteine ligase, EC 6.3.2.5
   H(+) + diphosphate(3-) + AMP + N-[(R)-4-phosphonatopantothenoyl]-L-cysteinate ⇌ ATP + (R)-4'-phosphopantothenate + L-cysteine zwitterion  (intracellular)
   Genes: FTA_0854

13. (R)-4'-Phosphopantothenate:L-cysteine ligase, EC 6.3.2.5
   (R)-4'-phosphopantothenate + L-cysteine zwitterion + CTP(3-) ⇌ H(+) + diphosphate(3-) + CMP + N-[(R)-4-phosphonatopantothenoyl]-L-cysteinate  (intracellular)
   Genes: FTA_0854

14. ATP:pantothenate 4'-phosphotransferase, EC 2.7.1.33
   H(+) + N-[(R)-4-phosphonatopantothenoyl]-L-cysteinate + ADP ⇌ ATP + N-[(R)-pantothenoyl]-L-cysteinate  (intracellular)
   Genes: FTA_0706 or FTA_1762

15. ATP:pantothenate 4'-phosphotransferase, EC 2.7.1.33
   H(+) + (R)-4'-phosphopantothenate + ADP ⇌ ATP + (R)-pantothenate  (intracellular)
   Genes: FTA_0706 or FTA_1762

16. 5,10-Methylenetetrahydrofolate:3-methyl-2-oxobutanoate hydroxymethyltransferase, EC 2.1.2.11
   (6R)-5,10-methylenetetrahydrofolate + H2O + 3-methyl-2-oxobutanoate ⇌ (6S)-5,6,7,8-tetrahydrofolate + 2-dehydropantoate  (intracellular)
   Genes: FTA_0709

17. CoA:apo-[acyl-carrier-protein] pantetheinephosphotransferase, EC 2.7.8.-, 2.7.8.7
   CoA + apo-[acyl-carrier protein] ⇌ adenosine 3',5'-bisphosphate + holo-[acyl-carrier protein]  (intracellular)
   Genes: FTA_1971